Transport, extracellular in Bacillus cereus Rock3 44 (part 2 of 2)
Subsystem of AGORA2 Bacillus cereus Rock3 44, a genome-scale metabolic model of Bacillus cereus Rock3 44, version 2.01. It holds 193 reactions and 186 genes.

reaction | equation | compartment | EC | gene rule | PMID
Transport of Glycylleucine by the Apical Pept1 Amino Acid Transporters | Glycylleucine [extracellular space] + H+ [extracellular space] -> Glycylleucine [cytosol] + H+ [cytosol] | several | - | (BCERE0022_RS00950 or BCERE0022_RS04515) or (BCERE0022_RS04525 or BCERE0022_RS03385 or BCERE0022_RS08555) or (BCERE0022_RS04520 or BCERE0022_RS00955) or (BCERE0022_RS13245 or BCERE0022_RS04535 or BCERE0022_RS03620 or BCERE0022_RS07905 or BCERE0022_RS00860 or BCERE0022_RS13235 or BCERE0022_RS04505 or BCERE0022_RS11015 or BCERE0022_RS11160 or BCERE0022_RS23115 or BCERE0022_RS00970 or BCERE0022_RS13240) | -
Glycyl-L-methionine transport via ABC system | ATP [cytosol] + Glycyl-L-methionine [extracellular space] + H2O [cytosol] -> ADP [cytosol] + Glycyl-L-methionine [cytosol] + H+ [cytosol] + phosphate [cytosol] | several | - | (BCERE0022_RS00950 or BCERE0022_RS04515) or (BCERE0022_RS08555 or BCERE0022_RS03385 or BCERE0022_RS04525) or (BCERE0022_RS04520 or BCERE0022_RS00955) or (BCERE0022_RS00970 or BCERE0022_RS13240 or BCERE0022_RS23115 or BCERE0022_RS11160 or BCERE0022_RS11015 or BCERE0022_RS04505 or BCERE0022_RS03620 or BCERE0022_RS04535 or BCERE0022_RS13245 or BCERE0022_RS13235 or BCERE0022_RS00860 or BCERE0022_RS07905) | -
Glycyl-L-phenylalanine transport via ABC system | ATP [cytosol] + Glycylphenylalanine [extracellular space] + H2O [cytosol] -> ADP [cytosol] + Glycylphenylalanine [cytosol] + H+ [cytosol] + phosphate [cytosol] | several | - | (BCERE0022_RS00950 or BCERE0022_RS04515) or (BCERE0022_RS08555 or BCERE0022_RS04525 or BCERE0022_RS03385) or (BCERE0022_RS04520 or BCERE0022_RS00955) or (BCERE0022_RS07905 or BCERE0022_RS00860 or BCERE0022_RS13235 or BCERE0022_RS04535 or BCERE0022_RS13245 or BCERE0022_RS03620 or BCERE0022_RS04505 or BCERE0022_RS11015 or BCERE0022_RS11160 or BCERE0022_RS23115 or BCERE0022_RS13240 or BCERE0022_RS00970) | -
Glycyl-L-proline transport via ABC system | ATP [cytosol] + Glycylproline [extracellular space] + H2O [cytosol] -> ADP [cytosol] + Glycylproline [cytosol] + H+ [cytosol] + phosphate [cytosol] | several | - | (BCERE0022_RS04515 or BCERE0022_RS00950) or (BCERE0022_RS03385 or BCERE0022_RS04525 or BCERE0022_RS08555) or (BCERE0022_RS00955 or BCERE0022_RS04520) or (BCERE0022_RS11160 or BCERE0022_RS11015 or BCERE0022_RS23115 or BCERE0022_RS00970 or BCERE0022_RS13240 or BCERE0022_RS13245 or BCERE0022_RS04535 or BCERE0022_RS03620 or BCERE0022_RS07905 or BCERE0022_RS00860 or BCERE0022_RS13235 or BCERE0022_RS04505) | -
Glycyl-L-tyrosine transport via ABC system | ATP [cytosol] + Glycyl-L-tyrosine [extracellular space] + H2O [cytosol] -> ADP [cytosol] + Glycyl-L-tyrosine [cytosol] + H+ [cytosol] + phosphate [cytosol] | several | - | (BCERE0022_RS00950 or BCERE0022_RS04515) or (BCERE0022_RS08555 or BCERE0022_RS03385 or BCERE0022_RS04525) or (BCERE0022_RS00955 or BCERE0022_RS04520) or (BCERE0022_RS07905 or BCERE0022_RS00860 or BCERE0022_RS13235 or BCERE0022_RS13245 or BCERE0022_RS04535 or BCERE0022_RS03620 or BCERE0022_RS04505 or BCERE0022_RS11160 or BCERE0022_RS11015 or BCERE0022_RS23115 or BCERE0022_RS13240 or BCERE0022_RS00970) | -
Glycine Reversible Transport via Proton Symport | Glycine [extracellular space] + H+ [extracellular space] <-> Glycine [cytosol] + H+ [cytosol] | several | - | BCERE0022_RS02975 | -
guanine transport in via proton symport | Guanine [extracellular space] + H+ [extracellular space] -> Guanine [cytosol] + H+ [cytosol] | several | - | - | -
H2O Transport via Diffusion | H2O [extracellular space] <-> H2O [cytosol] | several | - | - | -
h2s transport (diffusion) | Hydrogen sulfide [extracellular space] <-> Hydrogen sulfide [cytosol] | several | - | - | -
Heme transport via ABC system | ATP [cytosol] + H2O [cytosol] + Protoheme [extracellular space] -> ADP [cytosol] + H+ [cytosol] + Protoheme [cytosol] + phosphate [cytosol] | several | 3.6.3.41 | BCERE0022_RS24600 and unknown gene and BCERE0022_RS24605 | -
Mercury (Hg+2) ABC transporter | ATP [cytosol] + H2O [cytosol] + Hg2+ [cytosol] -> ADP [cytosol] + H+ [cytosol] + Hg2+ [extracellular space] + phosphate [cytosol] | several | - | BCERE0022_RS01965 or BCERE0022_RS07590 | -
L-histidine reversible transport via proton symport | H+ [extracellular space] + L-histidine [extracellular space] <-> H+ [cytosol] + L-histidine [cytosol] | several | - | - | -
Hypoxanthine transport irreversible | Hypoxanthine [extracellular space] -> Hypoxanthine [cytosol] | several | - | BCERE0022_RS02980 or BCERE0022_RS03280 | -
L-isoleucine transport via ABC system | ATP [cytosol] + H2O [cytosol] + L-isoleucine [extracellular space] -> ADP [cytosol] + H+ [cytosol] + L-isoleucine [cytosol] + phosphate [cytosol] | several | - | BCERE0022_RS07675 or BCERE0022_RS07685 or BCERE0022_RS07665 or (BCERE0022_RS07680 or BCERE0022_RS10025) | -
L-isoleucine reversible transport via proton symport | H+ [extracellular space] + L-isoleucine [extracellular space] <-> H+ [cytosol] + L-isoleucine [cytosol] | several | - | BCERE0022_RS07800 or BCERE0022_RS12195 or BCERE0022_RS03380 or BCERE0022_RS07760 or BCERE0022_RS05945 or BCERE0022_RS18265 or BCERE0022_RS02960 | -
Inosine Transport in via Proton Symport, Reversible | H+ [extracellular space] + Inosine [extracellular space] <-> H+ [cytosol] + Inosine [cytosol] | several | - | BCERE0022_RS21275 or BCERE0022_RS19690 | -
Isoniazid permease | Isoniazid [extracellular space] <-> Isoniazid [cytosol] | several | - | - | -
Lactulose transport via proton symport | H+ [extracellular space] + Lactulose [extracellular space] <-> H+ [cytosol] + Lactulose [cytosol] | several | - | - | -
L-leucine transport via ABC system | ATP [cytosol] + H2O [cytosol] + L-leucine [extracellular space] -> ADP [cytosol] + H+ [cytosol] + L-leucine [cytosol] + phosphate [cytosol] | several | - | BCERE0022_RS07675 or BCERE0022_RS07685 or BCERE0022_RS07665 or (BCERE0022_RS07680 or BCERE0022_RS10025) | -
L-leucine reversible transport via proton symport | H+ [extracellular space] + L-leucine [extracellular space] <-> H+ [cytosol] + L-leucine [cytosol] | several | - | BCERE0022_RS12195 or BCERE0022_RS03380 or BCERE0022_RS07800 or BCERE0022_RS02960 or BCERE0022_RS05945 or BCERE0022_RS07760 or BCERE0022_RS18265 | -
L-Lactate Reversible Transport via Proton Symport | H+ [extracellular space] + L-lactate [extracellular space] <-> H+ [cytosol] + L-lactate [cytosol] | several | - | BCERE0022_RS02615 or BCERE0022_RS20995 or BCERE0022_RS04910 | -
maltohexaose transport via ABC system | ATP [cytosol] + H2O [cytosol] + Maltohexaose [extracellular space] -> ADP [cytosol] + H+ [cytosol] + Maltohexaose [cytosol] + phosphate [cytosol] | several | - | BCERE0022_RS15860 or BCERE0022_RS15865 or BCERE0022_RS15840 or BCERE0022_RS15855 | -
Maltotriose transport via ABC system | ATP [cytosol] + H2O [cytosol] + maltotriose [extracellular space] -> ADP [cytosol] + H+ [cytosol] + maltotriose [cytosol] + phosphate [cytosol] | several | 3.6.3 | BCERE0022_RS15855 and BCERE0022_RS15865 and BCERE0022_RS15860 and BCERE0022_RS15840 | -
maltose transport via ABC system | ATP [cytosol] + H2O [cytosol] + Maltose [extracellular space] -> ADP [cytosol] + H+ [cytosol] + Maltose [cytosol] + phosphate [cytosol] | several | 3.6.3.19 | BCERE0022_RS15840 or (BCERE0022_RS02525 or BCERE0022_RS09780) or (BCERE0022_RS15855 and BCERE0022_RS15865 and BCERE0022_RS15860) | -
maltose transport via PEP:Pyr PTS | Maltose [extracellular space] + Phosphoenolpyruvate [cytosol] -> Maltose 6-phosphate [cytosol] + Pyruvate [cytosol] | several | - | BCERE0022_RS01735 and BCERE0022_RS15680 and BCERE0022_RS01735 and unknown gene | -
Malate transport via proton symport (2 H) | 2 H+ [extracellular space] + L-malate [extracellular space] -> 2 H+ [cytosol] + L-malate [cytosol] | several | - | BCERE0022_RS21930 | -
mannotriose transport via ABC transporter | ATP [cytosol] + H2O [cytosol] + mannotriose (beta-1,4) [extracellular space] -> ADP [cytosol] + H+ [cytosol] + mannotriose (beta-1,4) [cytosol] + phosphate [cytosol] | several | - | - | -
D-mannose transport via PEP:Pyr PTS | D-Mannose [extracellular space] + Phosphoenolpyruvate [cytosol] -> D-Mannose 6-phosphate [cytosol] + Pyruvate [cytosol] | several | - | BCERE0022_RS15680 and unknown gene and BCERE0022_RS24485 and unknown gene and BCERE0022_RS24490 | -
L-methionyl-L-alanine transport via ABC system | ATP [cytosol] + H2O [cytosol] + L-methionyl-L-alanine [extracellular space] -> ADP [cytosol] + H+ [cytosol] + L-methionyl-L-alanine [cytosol] + phosphate [cytosol] | several | - | (BCERE0022_RS00950 or BCERE0022_RS04515) or (BCERE0022_RS04525 or BCERE0022_RS03385 or BCERE0022_RS08555) or (BCERE0022_RS00955 or BCERE0022_RS04520) or (BCERE0022_RS00970 or BCERE0022_RS13240 or BCERE0022_RS11015 or BCERE0022_RS11160 or BCERE0022_RS23115 or BCERE0022_RS04505 or BCERE0022_RS04535 or BCERE0022_RS13245 or BCERE0022_RS03620 or BCERE0022_RS07905 or BCERE0022_RS13235 or BCERE0022_RS00860) | -
D-methionine transport via ABC system | ATP [cytosol] + H2O [cytosol] + D-Methionine [extracellular space] -> ADP [cytosol] + H+ [cytosol] + D-Methionine [cytosol] + phosphate [cytosol] | several | - | (BCERE0022_RS12010 or BCERE0022_RS19930 or BCERE0022_RS01835) and (BCERE0022_RS19935 or BCERE0022_RS26795 or BCERE0022_RS12025) and unknown gene | -
L-methionine S-oxide transport via ABC system | ATP [cytosol] + H2O [cytosol] + L-Methionine Sulfoxide [extracellular space] -> ADP [cytosol] + H+ [cytosol] + L-Methionine Sulfoxide [cytosol] + phosphate [cytosol] | several | - | unknown gene and (BCERE0022_RS19935 or BCERE0022_RS26795 or BCERE0022_RS12025) and (BCERE0022_RS12010 or BCERE0022_RS19930 or BCERE0022_RS01835) | -
L-methionine R-oxide transport via ABC system | ATP [cytosol] + H2O [cytosol] + L-methionine-R-sulfoxide [extracellular space] -> ADP [cytosol] + H+ [cytosol] + L-methionine-R-sulfoxide [cytosol] + phosphate [cytosol] | several | - | (BCERE0022_RS19935 or BCERE0022_RS26795 or BCERE0022_RS12025) and unknown gene and (BCERE0022_RS01835 or BCERE0022_RS12010 or BCERE0022_RS19930) | -
L-methionine transport via ABC system | ATP [cytosol] + H2O [cytosol] + L-methionine [extracellular space] -> ADP [cytosol] + H+ [cytosol] + L-methionine [cytosol] + phosphate [cytosol] | several | - | unknown gene and (BCERE0022_RS26795 or BCERE0022_RS12025 or BCERE0022_RS19935) and (BCERE0022_RS01835 or BCERE0022_RS19930 or BCERE0022_RS12010) | -
Menaquinone Secretion/ Uptake (Menaquinone 8) | Menaquinone 8 [cytosol] <-> Menaquinone 8 [extracellular space] | several | - | - | -
mannitol transport via PEP:Pyr PTS | D-Mannitol [extracellular space] + Phosphoenolpyruvate [cytosol] -> D-Mannitol 1-phosphate [cytosol] + Pyruvate [cytosol] | several | - | unknown genes and BCERE0022_RS15680 | -
manganese transport in via proton symport | H+ [extracellular space] + Mn2+ [extracellular space] -> H+ [cytosol] + Mn2+ [cytosol] | several | - | BCERE0022_RS07480 | -
molybdate transport via ABC system | ATP [cytosol] + H2O [cytosol] + Molybdate [extracellular space] -> ADP [cytosol] + H+ [cytosol] + Molybdate [cytosol] + phosphate [cytosol] | several | 3.6.3.29 | BCERE0022_RS23325 or BCERE0022_RS00880 | -
Menaquinone 7 secretion | Menaquinone 7 [cytosol] -> Menaquinone 7 [extracellular space] | several | - | - | -
Sodium Proton Antiporter (H:Na Is 1:1) | H+ [extracellular space] + Sodium [cytosol] <-> H+ [cytosol] + Sodium [extracellular space] | several | - | BCERE0022_RS03305 or BCERE0022_RS03000 or ((BCERE0022_RS01530 or BCERE0022_RS25650) and BCERE0022_RS03000) | -
Transport of Ammonium ion | Ammonium [extracellular space] <-> Ammonium [cytosol] | several | 3.2.1.18 | - | -
nitrite transport in via proton symport, reversible | H+ [extracellular space] + Nitrite [extracellular space] <-> H+ [cytosol] + Nitrite [cytosol] | several | - | BCERE0022_RS18765 or BCERE0022_RS05185 | -
nitrate transport in via proton symport | H+ [extracellular space] + Nitrate [extracellular space] -> H+ [cytosol] + Nitrate [cytosol] | several | - | BCERE0022_RS18765 | -
O2 transport in via diffusion | O2 [extracellular space] -> O2 [cytosol] | several | - | - | -
Orotate Transporter | H+ [extracellular space] + Orotate [extracellular space] -> H+ [cytosol] + Orotate [cytosol] | several | - | - | -
Oxalate secretion by diffusion | oxalate(2-) [cytosol] -> oxalate(2-) [extracellular space] | several | - | - | -
Lead (Pb+2) ABC transporter | ATP [cytosol] + H2O [cytosol] + Lead [cytosol] -> ADP [cytosol] + H+ [cytosol] + Lead [extracellular space] + phosphate [cytosol] | several | - | BCERE0022_RS07590 or BCERE0022_RS01965 | -
L-phenylalanine reversible transport via proton symport | H+ [extracellular space] + L-phenylalanine [extracellular space] <-> H+ [cytosol] + L-phenylalanine [cytosol] | several | - | - | -
phosphate transport via ABC system | ATP [cytosol] + H2O [cytosol] + phosphate [extracellular space] -> ADP [cytosol] + H+ [cytosol] + 2 phosphate [cytosol] | several | 3.6.3.27 | (BCERE0022_RS03070 or BCERE0022_RS16700) and (BCERE0022_RS03080 or BCERE0022_RS16710) and (BCERE0022_RS16705 or BCERE0022_RS03075) and BCERE0022_RS16715 | -
PIt6b irreversible | H+ [extracellular space] + phosphate [extracellular space] -> H+ [cytosol] + phosphate [cytosol] | several | - | BCERE0022_RS06045 | -
PIt7ir | 3 Sodium [extracellular space] + phosphate [extracellular space] -> 3 Sodium [cytosol] + phosphate [cytosol] | several | - | BCERE0022_RS03430 | -
Pantothenate sodium symporter | Sodium [extracellular space] + (R)-Pantothenate [extracellular space] -> Sodium [cytosol] + (R)-Pantothenate [cytosol] | several | - | BCERE0022_RS13330 | -
Diphosphate export via proton symport | H+ [cytosol] + Diphosphate [cytosol] -> H+ [extracellular space] + Diphosphate [extracellular space] | several | - | BCERE0022_RS06045 | -
Transport of Proline via Pat4 | L-proline [extracellular space] <-> L-proline [cytosol] | several | - | BCERE0022_RS25220 | -
L proline transport in via proton symport | H+ [extracellular space] + L-proline [extracellular space] -> H+ [cytosol] + L-proline [cytosol] | several | - | BCERE0022_RS25220 | -
Na+/Proline-L Symporter | Sodium [extracellular space] + L-proline [extracellular space] -> Sodium [cytosol] + L-proline [cytosol] | several | - | BCERE0022_RS04965 | -
Putrescine-ABC transport | ATP [cytosol] + H2O [cytosol] + Putrescine [extracellular space] -> ADP [cytosol] + H+ [cytosol] + phosphate [cytosol] + Putrescine [cytosol] | several | 3.6.3.31 | BCERE0022_RS05295 and unknown genes and BCERE0022_RS05285 and BCERE0022_RS05280 and BCERE0022_RS05290 and unknown gene | -
Ubiquinone-8 uptake via ABC transporter | ATP [cytosol] + H2O [cytosol] + Ubiquinone-8 [extracellular space] -> ADP [cytosol] + H+ [cytosol] + phosphate [cytosol] + Ubiquinone-8 [cytosol] | several | - | - | -
riboflavin transport in via proton symport reversible | H+ [extracellular space] + Riboflavin [extracellular space] <-> H+ [cytosol] + Riboflavin [cytosol] | several | - | BCERE0022_RS06150 | -
salicin transport via PEP:Pyr PTS | Phosphoenolpyruvate [cytosol] + Salicin [extracellular space] -> Pyruvate [cytosol] + Salicin 6-phosphate [cytosol] | several | - | unknown genes and BCERE0022_RS15680 | -
D sorbitol transport via PEPPyr PTS | Phosphoenolpyruvate [cytosol] + D-glucitol [extracellular space] -> Pyruvate [cytosol] + D-Sorbitol 6-phosphate [cytosol] | several | - | unknown genes and BCERE0022_RS15680 and unknown gene | -
L-serine reversible transport via proton symport | H+ [extracellular space] + L-serine [extracellular space] <-> H+ [cytosol] + L-serine [cytosol] | several | - | BCERE0022_RS02975 or BCERE0022_RS13530 | -
Siroheme transport via ABC system | ATP [cytosol] + H2O [cytosol] + Siroheme [extracellular space] -> ADP [cytosol] + H+ [cytosol] + phosphate [cytosol] + Siroheme [cytosol] | several | - | - | -
sulfate transport in via proton symport | H+ [extracellular space] + sulfate [extracellular space] <-> H+ [cytosol] + sulfate [cytosol] | several | - | BCERE0022_RS12120 or BCERE0022_RS02820 or BCERE0022_RS03805 | -
spermidine transport via ABC system | ATP [cytosol] + H2O [cytosol] + Spermidine [extracellular space] -> ADP [cytosol] + H+ [cytosol] + phosphate [cytosol] + Spermidine [cytosol] | several | 3.6.3.31 | unknown gene and BCERE0022_RS05295 and unknown gene and BCERE0022_RS05280 and BCERE0022_RS05290 and BCERE0022_RS05285 and unknown gene | -
stachyose transport via ABC system (import) | ATP [cytosol] + H2O [cytosol] + Stachyose [extracellular space] -> ADP [cytosol] + H+ [cytosol] + phosphate [cytosol] + Stachyose [cytosol] | several | - | - | -
sucrose transport via PEP:Pyr PTS | Phosphoenolpyruvate [cytosol] + Sucrose [extracellular space] -> Pyruvate [cytosol] + Sucrose 6-phosphate [cytosol] | several | 2.7.1.69 | BCERE0022_RS15680 and unknown genes | -
Thymidine Transport in via Proton Symport Reversible | H+ [extracellular space] + Thymidine [extracellular space] <-> H+ [cytosol] + Thymidine [cytosol] | several | - | BCERE0022_RS21275 or BCERE0022_RS19690 | -
thiamine transport via ABC system | ATP [cytosol] + H2O [cytosol] + Thiamin [extracellular space] -> ADP [cytosol] + H+ [cytosol] + phosphate [cytosol] + Thiamin [cytosol] | several | - | - | -
L-threonine reversible transport via proton symport | H+ [extracellular space] + L-threonine [extracellular space] <-> H+ [cytosol] + L-threonine [cytosol] | several | - | - | -
trehalose transport via PEP:Pyr PTS | Phosphoenolpyruvate [cytosol] + Trehalose [extracellular space] -> Pyruvate [cytosol] + alpha,alpha-Trehalose 6-phosphate [cytosol] | several | 2.7.1.69 | BCERE0022_RS02735 and BCERE0022_RS02735 and unknown gene and BCERE0022_RS15680 | -
L-tryptophan reversible transport via proton symport | H+ [extracellular space] + L-tryptophan [extracellular space] <-> H+ [cytosol] + L-tryptophan [cytosol] | several | - | - | -
L-tyrosine reversible transport via proton symport | H+ [extracellular space] + L-tyrosine [extracellular space] <-> H+ [cytosol] + L-tyrosine [cytosol] | several | - | 526986.3.3042.peg | -
uracil transport in via proton symport | H+ [extracellular space] + uracil [extracellular space] -> H+ [cytosol] + uracil [cytosol] | several | - | BCERE0022_RS15320 | -
Uridine Transport in via Proton Symport Reversible | H+ [extracellular space] + Uridine [extracellular space] <-> H+ [cytosol] + Uridine [cytosol] | several | - | BCERE0022_RS21275 or BCERE0022_RS19690 | -
L-valine transport via ABC system | ATP [cytosol] + H2O [cytosol] + L-valine [extracellular space] -> ADP [cytosol] + H+ [cytosol] + phosphate [cytosol] + L-valine [cytosol] | several | - | BCERE0022_RS07675 or BCERE0022_RS07685 or BCERE0022_RS07665 or (BCERE0022_RS07680 or BCERE0022_RS10025) | -
L-valine reversible transport via proton symport | H+ [extracellular space] + L-valine [extracellular space] <-> H+ [cytosol] + L-valine [cytosol] | several | - | BCERE0022_RS02960 or BCERE0022_RS18265 or BCERE0022_RS07760 or BCERE0022_RS05945 or BCERE0022_RS12195 or BCERE0022_RS03380 or BCERE0022_RS07800 | -
xanthine transport in via proton symport | H+ [extracellular space] + Xanthine [extracellular space] -> H+ [cytosol] + Xanthine [cytosol] | several | - | BCERE0022_RS21780 or BCERE0022_RS06625 | -
zinc transport via ABC system | ATP [cytosol] + H2O [cytosol] + Zinc [extracellular space] -> ADP [cytosol] + H+ [cytosol] + phosphate [cytosol] + Zinc [cytosol] | several | 3.6.3.5 | BCERE0022_RS16840 and BCERE0022_RS07930 and BCERE0022_RS16845 | -
Major Facilitator (Mfs) Tcdb:2.A.18.6.3 | L-glutamate [extracellular space] + Sodium [extracellular space] -> L-glutamate [cytosol] + Sodium [cytosol] | several | - | (BCERE0022_RS25200 or BCERE0022_RS05535) or BCERE0022_RS20950 | -
Major Facilitator(MFS) TCDB:2.A.1.14.6 | Chloride [extracellular space] <-> Chloride [cytosol] | several | - | BCERE0022_RS21710 | -
7-Aminoclonazepam transport, reversible, hypothetical reaction | 7-Aminoclonazepam [extracellular space] <-> 7-Aminoclonazepam [cytosol] | several | - | - | -
7-Amino Nitrozepam transport, reversible, hypothetical reaction | 7-Amino Nitrozepam [extracellular space] <-> 7-Amino Nitrozepam [cytosol] | several | - | - | -
Chloramphenicol transport, reversible, hypothetical reaction | Chloramphenicol [extracellular space] <-> Chloramphenicol [cytosol] | several | - | - | -
Clonazepam transport, reversible, hypothetical reaction | Clonazepam [extracellular space] <-> Clonazepam [cytosol] | several | - | - | -
Nitrosochloramphenicol transport, reversible, hypothetical reaction | Nitrosochloramphenicol [extracellular space] <-> Nitrosochloramphenicol [cytosol] | several | - | - | -
Nitrazepam transport, reversible, hypothetical reaction | Nitrazepam, Benzalin, Neozepam [extracellular space] <-> Nitrazepam, Benzalin, Neozepam [cytosol] | several | - | - | -
Copper transport via ABC system | ATP [cytosol] + Cu2+ [extracellular space] + H2O [cytosol] -> ADP [cytosol] + Cu2+ [cytosol] + H+ [cytosol] + phosphate [cytosol] | several | 3.6.3.4 | BCERE0022_RS07590 or BCERE0022_RS01965 | -
Copper export via ATPase | ATP [cytosol] + Cu2+ [cytosol] + H2O [cytosol] -> ADP [cytosol] + Cu2+ [extracellular space] + H+ [cytosol] + phosphate [cytosol] | several | 3.6.3, 3.6.3.4 | BCERE0022_RS01965 or BCERE0022_RS07590 | -
Fumarate transport via diffusion | Fumarate [cytosol] <-> Fumarate [extracellular space] | several | - | BCERE0022_RS25260 | -
Fumarate transport via proton symport (2 H) | Fumarate [extracellular space] + 2 H+ [extracellular space] -> Fumarate [cytosol] + 2 H+ [cytosol] | several | - | BCERE0022_RS21930 | -
H+/K+ Gastric/Non-Gastric P-ATPase And ABC ATPase | ATP [cytosol] + H2O [cytosol] + potassium [extracellular space] -> ADP [cytosol] + H+ [extracellular space] + potassium [cytosol] + phosphate [cytosol] | several | 3.6.3.10, 3.6.3.12 | BCERE0022_RS03235 or BCERE0022_RS03240 or BCERE0022_RS03230 | -
potassium transport via uniport reversible (facilitated diffusion) | potassium [extracellular space] <-> potassium [cytosol] | several | - | - | -
potassium proton antiporter irreversible | H+ [extracellular space] + potassium [cytosol] -> H+ [cytosol] + potassium [extracellular space] | several | - | BCERE0022_RS05130 or BCERE0022_RS05175 or BCERE0022_RS14880 | -
L-lysine reversible transport via proton symport | H+ [extracellular space] + L-lysine [extracellular space] <-> H+ [cytosol] + L-lysine [cytosol] | several | - | BCERE0022_RS01285 or BCERE0022_RS11885 | -
L-lysine transport out via proton antiport (cytoplasm to extracellular) | H+ [extracellular space] + L-lysine [cytosol] -> H+ [cytosol] + L-lysine [extracellular space] | several | - | BCERE0022_RS08110 or BCERE0022_RS14810 or BCERE0022_RS06830 | -
magnesium transport via ABC system | ATP [cytosol] + H2O [cytosol] + magnesium [extracellular space] -> ADP [cytosol] + H+ [cytosol] + magnesium [cytosol] + phosphate [cytosol] | several | 3.6.3.2 | - | -
magnesium transport in/out via permease (no H+) | magnesium [cytosol] <-> magnesium [extracellular space] | several | - | BCERE0022_RS07860 or BCERE0022_RS15490 | -
D-ribose transport out via ABC system | ATP [cytosol] + H2O [cytosol] + D-ribose [cytosol] -> ADP [cytosol] + H+ [cytosol] + phosphate [cytosol] + D-ribose [extracellular space] | several | - | BCERE0022_RS02860 and BCERE0022_RS02870 and BCERE0022_RS02865 and BCERE0022_RS02875 | -
D-ribose transport via ABC system | ATP [cytosol] + H2O [cytosol] + D-ribose [extracellular space] -> ADP [cytosol] + H+ [cytosol] + phosphate [cytosol] + D-ribose [cytosol] | several | 3.6.3.17 | BCERE0022_RS02875 and BCERE0022_RS02860 and BCERE0022_RS02870 and BCERE0022_RS02865 | -
Succinate transport via diffusion | Succinate [cytosol] <-> Succinate [extracellular space] | several | - | - | -
succinate transport via proton symport (2 H) | 2 H+ [extracellular space] + Succinate [extracellular space] -> 2 H+ [cytosol] + Succinate [cytosol] | several | - | BCERE0022_RS21930 | -